Cardiolipin Biosynthesis CL(i-12:0/17:0/18:2(9Z,11Z)/25:0) (SMP0665174)

Organism: Rattus norvegicus
Category: Metabolite Pathway / Metabolic
Propagated by homology from SMP0224665

Description
Cardiolipin (CL) is an important component of the inner mitochondrial membrane where it constitutes about 20% of the total lipid composition. It is essential for the optimal function of numerous enzymes that are involved in mitochondrial energy metabolism (Wikipedia). Cardiolipin biosynthesis occurs mainly in the mitochondria, but there also exists an alternative synthesis route for CDP-diacylglycerol that takes place in the endoplasmic reticulum. This second route may supplement this pathway. All membrane-localized enzymes are coloured dark green in the image. First, dihydroxyacetone phosphate (or glycerone phosphate) from glycolysis is used by the cytosolic enzyme glycerol-3-phosphate dehydrogenase [NAD(+)] to synthesize sn-glycerol 3-phosphate. Second, the mitochondrial outer membrane enzyme glycerol-3-phosphate acyltransferase esterifies an acyl-group to the sn-1 position of sn-glycerol 3-phosphate to form 1-acyl-sn-glycerol 3-phosphate (lysophosphatidic acid or LPA). Third, the enzyme 1-acyl-sn-glycerol-3-phosphate acyltransferase converts LPA into phosphatidic acid (PA or 1,2-diacyl-sn-glycerol 3-phosphate) by esterifying an acyl-group to the sn-2 position of the glycerol backbone. PA is then transferred to the inner mitochondrial membrane to continue cardiolipin synthesis. Fourth, magnesium-dependent phosphatidate cytidylyltransferase catalyzes the conversion of PA into CDP-diacylglycerol. Fifth, CDP-diacylglycerol--glycerol-3-phosphate 3-phosphatidyltransferase synthesizes phosphatidylglycerophosphate (PGP). Sixth, phosphatidylglycerophosphatase and protein-tyrosine phosphatase dephosphorylates PGP to form phosphatidylglycerol (PG). Last, cardiolipin synthase catalyzes the synthesis of cardiolipin by transferring a phosphatidyl group from a second CDP-diacylglycerol to PG. It requires a divalent metal cation cofactor.

References
PMID 15057822, PMID 22673903, PMID 15489334, PMID 15632090